dTDP-L-rhamnose biosynthesis in an organism or community that the file does not name
Subsystem of filtered-Reactions.tbl (DriesClose/Validation-PaRMMoSaHN), a genome-scale metabolic model of an organism or community that the file does not name. It holds 4 reactions and 3 genes.

- Glucose-1-phosphate + TTP <=> PPi + dTDPglucose in the cytosol. dTTP:alpha-D-glucose-1-phosphate thymidylyltransferase (EC 2.7.7.24), encoded by MAHDIM_01585.
- dTDPglucose => H2O + dTDP-4-oxo-6-deoxy-D-glucose in the cytosol. dTDPglucose 4,6-hydro-lyase (EC 4.2.1.46), encoded by MAHDIM_01605.
- NADP + dTDP-rhamnose <=> H+ + NADPH + dTDP-4-oxo-L-rhamnose in the cytosol. dTDP-6-deoxy-L-mannose:NADP+ 4-oxidoreductase (EC 1.1.1.133), encoded by MAHDIM_01620.
- NADP + GDP-L-rhamnose <=> H+ + NADPH + GDP-4-oxo-L-rhamnose in the cytosol. dTDP-6-deoxy-L-mannose:NADP+ 4-oxidoreductase (EC 1.1.1.133), encoded by MAHDIM_01620.